AGORA2 Escherichia coli P0302293 3: Transport, periplasmatic (part 2 of 5)
Organism: Escherichia coli P0302293 3
1145 reactions.

214. beta-glucuronidase reaction product export AM1c (cyclosporine), periplasmatic
   AM1c (cyclosporine) [cytosol] => AM1c (cyclosporine) [periplasm]

215. AM1c (cyclosporine) diffusion extracellular to periplasm
   AM1c (cyclosporine) [extracellular space] <=> AM1c (cyclosporine) [periplasm]

216. AM1c-glucuronide (cyclosporine) diffusion extracellular to periplasm
   AM1c-glucuronide (cyclosporine) [extracellular space] <=> AM1c-glucuronide (cyclosporine) [periplasm]

217. Glucuronate transport in via proton symport AM1c-glucuronide (cyclosporine), periplasmatic
   AM1c-glucuronide (cyclosporine) [periplasm] + H+ [periplasm] => AM1c-glucuronide (cyclosporine) [cytosol] + H+ [cytosol]

218. N-(4-Hydroxyphenyl)Propanamide Glucuronide (AM5 Glucuronide) diffusion extracellular to periplasm
   N-(4-Hydroxyphenyl)Propanamide Glucuronide (AM5 Glucuronide) [extracellular space] <=> N-(4-Hydroxyphenyl)Propanamide Glucuronide (AM5 Glucuronide) [periplasm]

219. Glucuronate transport in via proton symport N-(4-Hydroxyphenyl)Propanamide Glucuronide (AM5 Glucuronide), periplasmatic
   N-(4-Hydroxyphenyl)Propanamide Glucuronide (AM5 Glucuronide) [periplasm] + H+ [periplasm] => N-(4-Hydroxyphenyl)Propanamide Glucuronide (AM5 Glucuronide) [cytosol] + H+ [cytosol]

220. beta-glucuronidase reaction product export N-(4-Hydroxyphenyl)Propanamide (AM5), periplasmatic
   N-(4-Hydroxyphenyl)Propanamide (AM5) [cytosol] => N-(4-Hydroxyphenyl)Propanamide (AM5) [periplasm]

221. N-(4-Hydroxyphenyl)Propanamide (AM5) diffusion extracellular to periplasm
   N-(4-Hydroxyphenyl)Propanamide (AM5) [extracellular space] <=> N-(4-Hydroxyphenyl)Propanamide (AM5) [periplasm]

222. Desmethylnoralfentanil Glucuronide (AM6 Glucuronide) diffusion extracellular to periplasm
   Desmethylnoralfentanil Glucuronide (AM6 Glucuronide) [extracellular space] <=> Desmethylnoralfentanil Glucuronide (AM6 Glucuronide) [periplasm]

223. Glucuronate transport in via proton symport Desmethylnoralfentanil Glucuronide (AM6 Glucuronide), periplasmatic
   Desmethylnoralfentanil Glucuronide (AM6 Glucuronide) [periplasm] + H+ [periplasm] => Desmethylnoralfentanil Glucuronide (AM6 Glucuronide) [cytosol] + H+ [cytosol]

224. beta-glucuronidase reaction product export Desmethylnoralfentanil (AM6), periplasmatic
   Desmethylnoralfentanil (AM6) [cytosol] => Desmethylnoralfentanil (AM6) [periplasm]

225. Desmethylnoralfentanil (AM6) diffusion extracellular to periplasm
   Desmethylnoralfentanil (AM6) [extracellular space] <=> Desmethylnoralfentanil (AM6) [periplasm]

226. Carboxylamiodarone Glucuronide (M19) diffusion extracellular to periplasm
   Carboxylamiodarone Glucuronide (M19) [extracellular space] <=> Carboxylamiodarone Glucuronide (M19) [periplasm]

227. Glucuronate transport in via proton symport Carboxylamiodarone Glucuronide (M19), periplasmatic
   Carboxylamiodarone Glucuronide (M19) [periplasm] + H+ [periplasm] => Carboxylamiodarone Glucuronide (M19) [cytosol] + H+ [cytosol]

228. beta-glucuronidase reaction product export Carboxylamiodarone (M12), periplasmatic
   Carboxylamiodarone (M12) [cytosol] => Carboxylamiodarone (M12) [periplasm]

229. Carboxylamiodarone (M12) diffusion extracellular to periplasm
   Carboxylamiodarone (M12) [extracellular space] <=> Carboxylamiodarone (M12) [periplasm]

230. Amiodarone Glucuronide (M16) diffusion extracellular to periplasm
   Amiodarone Glucuronide (M16) [extracellular space] <=> Amiodarone Glucuronide (M16) [periplasm]

231. Glucuronate transport in via proton symport Amiodarone Glucuronide (M16), periplasmatic
   Amiodarone Glucuronide (M16) [periplasm] + H+ [periplasm] => Amiodarone Glucuronide (M16) [cytosol] + H+ [cytosol]

232. beta-glucuronidase reaction product export Amiodarone, periplasmatic
   Amiodarone [cytosol] => Amiodarone [periplasm]

233. Amiodarone diffusion extracellular to periplasm
   Amiodarone [extracellular space] <=> Amiodarone [periplasm]

234. Amantadine M6 Glucuronide diffusion extracellular to periplasm
   Amantadine M6 Glucuronide [extracellular space] <=> Amantadine M6 Glucuronide [periplasm]

235. Glucuronate transport in via proton symport Amantadine M6 Glucuronide, periplasmatic
   Amantadine M6 Glucuronide [periplasm] + H+ [periplasm] => Amantadine M6 Glucuronide [cytosol] + H+ [cytosol]

236. beta-glucuronidase reaction product export Oxidation Product Of M3 M6, periplasmatic
   Oxidation Product Of M3 M6 [cytosol] => Oxidation Product Of M3 M6 [periplasm]

237. Oxidation Product Of M3 M6 diffusion extracellular to periplasm
   Oxidation Product Of M3 M6 [extracellular space] <=> Oxidation Product Of M3 M6 [periplasm]

238. 4-Aminobenzoylglycine Glucuronide diffusion extracellular to periplasm
   4-Aminobenzoylglycine Glucuronide [extracellular space] <=> 4-Aminobenzoylglycine Glucuronide [periplasm]

239. Glucuronate transport in via proton symport 4-Aminobenzoylglycine Glucuronide, periplasmatic
   4-Aminobenzoylglycine Glucuronide [periplasm] + H+ [periplasm] => 4-Aminobenzoylglycine Glucuronide [cytosol] + H+ [cytosol]

240. beta-glucuronidase reaction product export 4-Aminobenzoylglycine, periplasmatic
   4-Aminobenzoylglycine [cytosol] => 4-Aminobenzoylglycine [periplasm]

241. 4-Aminobenzoylglycine diffusion extracellular to periplasm
   4-Aminobenzoylglycine [extracellular space] <=> 4-Aminobenzoylglycine [periplasm]

242. 7-Amino Nitrozepam diffusion extracellular to periplasm
   7-Amino Nitrozepam [extracellular space] <=> 7-Amino Nitrozepam [periplasm]

243. L-arabinose diffusion extracellular to periplasm
   L-arabinose [extracellular space] <=> L-arabinose [periplasm]

244. L-arabinose transport via ABC system, periplasmatic, EC 3.6.3.17
   L-arabinose [periplasm] + ATP [cytosol] + H2O [cytosol] => ADP [cytosol] + L-arabinose [cytosol] + H+ [cytosol] + phosphate [cytosol]

245. Arbutin diffusion extracellular to periplasm
   Arbutin [extracellular space] <=> Arbutin [periplasm]

246. arbutin transport via PEP:Pyr PTS, periplasmatic
   Arbutin [periplasm] + Phosphoenolpyruvate [cytosol] => Arbutin 6-phosphate [cytosol] + Pyruvate [cytosol]

247. L-arginine diffusion extracellular to periplasm
   L-arginine [extracellular space] <=> L-arginine [periplasm]

248. Y+Lat2 Utilized Transport, periplasmatic
   L-arginine [periplasm] + Ornithine [cytosol] <=> L-arginine [cytosol] + Ornithine [periplasm]

249. ornithine transport via ABC system, periplasmatic, EC 3.6.3.21
   ATP [cytosol] + H2O [cytosol] + Ornithine [periplasm] => ADP [cytosol] + H+ [cytosol] + Ornithine [cytosol] + phosphate [cytosol]

250. putrescine/ornithine antiporter, periplasmatic
   Ornithine [cytosol] + Putrescine [periplasm] <=> Ornithine [periplasm] + Putrescine [cytosol]

251. Ornithine diffusion extracellular to periplasm
   Ornithine [extracellular space] <=> Ornithine [periplasm]

252. putrescine excretion (cytosol to extracellular), periplasmatic
   Putrescine [cytosol] => Putrescine [periplasm]

253. Putrescine-ABC transport, periplasmatic, EC 3.6.3.31
   ATP [cytosol] + H2O [cytosol] + Putrescine [periplasm] => ADP [cytosol] + H+ [cytosol] + phosphate [cytosol] + Putrescine [cytosol]

254. putrescine transport in via proton symport, periplasmatic
   H+ [periplasm] + Putrescine [periplasm] => H+ [cytosol] + Putrescine [cytosol]

255. Putrescine diffusion extracellular to periplasm
   Putrescine [extracellular space] <=> Putrescine [periplasm]

256. L-asparagine diffusion extracellular to periplasm
   L-asparagine [extracellular space] <=> L-asparagine [periplasm]

257. L-asparagine reversible transport via proton symport, periplasmatic
   L-asparagine [periplasm] + H+ [periplasm] <=> L-asparagine [cytosol] + H+ [cytosol]

258. arsenite diffusion extracellular to periplasm
   arsenite [extracellular space] <=> arsenite [periplasm]

259. arsenite transport via diffusion, periplasmatic
   arsenite [periplasm] <=> arsenite [cytosol]

260. arsenate diffusion extracellular to periplasm
   arsenate [extracellular space] <=> arsenate [periplasm]

261. Arsenate transport via permease, periplasmatic
   arsenate [periplasm] <=> arsenate [cytosol]

262. L-aspartate diffusion extracellular to periplasm
   L-aspartate [extracellular space] <=> L-aspartate [periplasm]

263. L-aspartate transport via ABC system, periplasmatic, EC 3.6.3.21
   L-aspartate [periplasm] + ATP [cytosol] + H2O [cytosol] => ADP [cytosol] + L-aspartate [cytosol] + H+ [cytosol] + phosphate [cytosol]

264. Aspartate transport via proton symport (2 H) irreversible, periplasmatic
   L-aspartate [periplasm] + 2 H+ [periplasm] => L-aspartate [cytosol] + 2 H+ [cytosol]

265. L-asparate transport via proton symport (3 H), periplasmatic
   L-aspartate [periplasm] + 3 H+ [periplasm] => L-aspartate [cytosol] + 3 H+ [cytosol]

266. beta-glucuronidase reaction product export atorvastatin-acid, periplasmatic
   atorvastatin-acid [cytosol] => atorvastatin-acid [periplasm]

267. atorvastatin-acid diffusion extracellular to periplasm
   atorvastatin-acid [extracellular space] <=> atorvastatin-acid [periplasm]

268. atorvastatin-acyl-glucuronide / G2 diffusion extracellular to periplasm
   atorvastatin-acyl-glucuronide / G2 [extracellular space] <=> atorvastatin-acyl-glucuronide / G2 [periplasm]

269. Glucuronate transport in via proton symport atorvastatin-acyl-glucuronide / G2, periplasmatic
   atorvastatin-acyl-glucuronide / G2 [periplasm] + H+ [periplasm] => atorvastatin-acyl-glucuronide / G2 [cytosol] + H+ [cytosol]

270. atorvastatin-ether-glucuronide -G1 diffusion extracellular to periplasm
   atorvastatin-ether-glucuronide -G1 [extracellular space] <=> atorvastatin-ether-glucuronide -G1 [periplasm]

271. Glucuronate transport in via proton symport atorvastatin-ether-glucuronide -G1, periplasmatic
   atorvastatin-ether-glucuronide -G1 [periplasm] + H+ [periplasm] => atorvastatin-ether-glucuronide -G1 [cytosol] + H+ [cytosol]

272. atorvastatin-lactone-ether-glucuronide / G3 diffusion extracellular to periplasm
   atorvastatin-lactone-ether-glucuronide / G3 [extracellular space] <=> atorvastatin-lactone-ether-glucuronide / G3 [periplasm]

273. Glucuronate transport in via proton symport atorvastatin-lactone-ether-glucuronide / G3, periplasmatic
   atorvastatin-lactone-ether-glucuronide / G3 [periplasm] + H+ [periplasm] => atorvastatin-lactone-ether-glucuronide / G3 [cytosol] + H+ [cytosol]

274. beta-glucuronidase reaction product export atorvastatin-lactone, periplasmatic
   atorvastatin-lactone [cytosol] => atorvastatin-lactone [periplasm]

275. atorvastatin-lactone diffusion extracellular to periplasm
   atorvastatin-lactone [extracellular space] <=> atorvastatin-lactone [periplasm]

276. Bis-(P-Hydroxy-Phenyl)-Pyridyl-2-Methane Glucuronide diffusion extracellular to periplasm
   Bis-(P-Hydroxy-Phenyl)-Pyridyl-2-Methane Glucuronide [extracellular space] <=> Bis-(P-Hydroxy-Phenyl)-Pyridyl-2-Methane Glucuronide [periplasm]

277. Glucuronate transport in via proton symport Bis-(P-Hydroxy-Phenyl)-Pyridyl-2-Methane Glucuronide, periplasmatic
   Bis-(P-Hydroxy-Phenyl)-Pyridyl-2-Methane Glucuronide [periplasm] + H+ [periplasm] => Bis-(P-Hydroxy-Phenyl)-Pyridyl-2-Methane Glucuronide [cytosol] + H+ [cytosol]

278. beta-glucuronidase reaction product export (Bis-(P-Hydroxyphenyl)-Pyridyl-2-Methane, periplasmatic
   (Bis-(P-Hydroxyphenyl)-Pyridyl-2-Methane [cytosol] => (Bis-(P-Hydroxyphenyl)-Pyridyl-2-Methane [periplasm]

279. (Bis-(P-Hydroxyphenyl)-Pyridyl-2-Methane diffusion extracellular to periplasm
   (Bis-(P-Hydroxyphenyl)-Pyridyl-2-Methane [extracellular space] <=> (Bis-(P-Hydroxyphenyl)-Pyridyl-2-Methane [periplasm]

280. beta-glucuronidase reaction product export BILR 355, periplasmatic
   BILR 355 [cytosol] => BILR 355 [periplasm]

281. BILR 355 diffusion extracellular to periplasm
   BILR 355 [extracellular space] <=> BILR 355 [periplasm]

282. BILR M10 diffusion extracellular to periplasm
   BILR M10 [extracellular space] <=> BILR M10 [periplasm]

283. Glucuronate transport in via proton symport BILR M10, periplasmatic
   BILR M10 [periplasm] + H+ [periplasm] => BILR M10 [cytosol] + H+ [cytosol]

284. BILR M12 diffusion extracellular to periplasm
   BILR M12 [extracellular space] <=> BILR M12 [periplasm]

285. Glucuronate transport in via proton symport BILR M12, periplasmatic
   BILR M12 [periplasm] + H+ [periplasm] => BILR M12 [cytosol] + H+ [cytosol]

286. beta-glucuronidase reaction product export BILR M14, periplasmatic
   BILR M14 [cytosol] => BILR M14 [periplasm]

287. BILR M14 diffusion extracellular to periplasm
   BILR M14 [extracellular space] <=> BILR M14 [periplasm]

288. BILR M15 diffusion extracellular to periplasm
   BILR M15 [extracellular space] <=> BILR M15 [periplasm]

289. Glucuronate transport in via proton symport BILR M15, periplasmatic
   BILR M15 [periplasm] + H+ [periplasm] => BILR M15 [cytosol] + H+ [cytosol]

290. BILR M16 diffusion extracellular to periplasm
   BILR M16 [extracellular space] <=> BILR M16 [periplasm]

291. Glucuronate transport in via proton symport BILR M16, periplasmatic
   BILR M16 [periplasm] + H+ [periplasm] => BILR M16 [cytosol] + H+ [cytosol]

292. beta-glucuronidase reaction product export BILR M7, periplasmatic
   BILR M7 [cytosol] => BILR M7 [periplasm]

293. BILR M7 diffusion extracellular to periplasm
   BILR M7 [extracellular space] <=> BILR M7 [periplasm]

294. Bosentan Glucuronide diffusion extracellular to periplasm
   Bosentan Glucuronide [extracellular space] <=> Bosentan Glucuronide [periplasm]

295. Glucuronate transport in via proton symport Bosentan Glucuronide, periplasmatic
   Bosentan Glucuronide [periplasm] + H+ [periplasm] => Bosentan Glucuronide [cytosol] + H+ [cytosol]

296. beta-glucuronidase reaction product export Bosentan, periplasmatic
   Bosentan [cytosol] => Bosentan [periplasm]

297. Bosentan diffusion extracellular to periplasm
   Bosentan [extracellular space] <=> Bosentan [periplasm]

298. Biotin diffusion extracellular to periplasm
   Biotin [extracellular space] <=> Biotin [periplasm]

299. Biotin uptake via permease (reversible), periplasmatic
   Biotin [periplasm] <=> Biotin [cytosol]

300. butanesulfonate diffusion extracellular to periplasm
   butanesulfonate [extracellular space] <=> butanesulfonate [periplasm]

301. butanesulfonate transport via ABC system, periplasmatic
   ATP [cytosol] + butanesulfonate [periplasm] + H2O [cytosol] => ADP [cytosol] + butanesulfonate [cytosol] + H+ [cytosol] + phosphate [cytosol]

302. Benzamide transport via proton symport, periplasm
   Benzamide [periplasm] + H+ [periplasm] <=> Benzamide [cytosol] + H+ [cytosol]

303. Benzoic Acid Glucuronide diffusion extracellular to periplasm
   Benzoic Acid Glucuronide [extracellular space] <=> Benzoic Acid Glucuronide [periplasm]

304. Glucuronate transport in via proton symport Benzoic Acid Glucuronide, periplasmatic
   Benzoic Acid Glucuronide [periplasm] + H+ [periplasm] => Benzoic Acid Glucuronide [cytosol] + H+ [cytosol]

305. beta-glucuronidase reaction product export Benzoate, periplasmatic
   benzoate [cytosol] => benzoate [periplasm]

306. benzoate diffusion extracellular to periplasm
   benzoate [extracellular space] <=> benzoate [periplasm]

307. chenodeoxycholate diffusion extracellular to periplasm
   chenodeoxycholate [extracellular space] <=> chenodeoxycholate [periplasm]

308. Bile acid transport, chenodeoxycholate, periplasmatic
   chenodeoxycholate [periplasm] + H+ [periplasm] <=> chenodeoxycholate [cytosol] + H+ [cytosol]

309. calcium(2+) diffusion extracellular to periplasm, EC 3.6.3.8
   calcium(2+) [extracellular space] <=> calcium(2+) [periplasm]

310. Calcium transport via proton antiport, irreversible, periplasmatic
   calcium(2+) [periplasm] + H+ [cytosol] => calcium(2+) [cytosol] + H+ [periplasm]

311. S-carboxy ibuprofen glucuronide diffusion extracellular to periplasm
   S-carboxy ibuprofen glucuronide [extracellular space] <=> S-carboxy ibuprofen glucuronide [periplasm]

312. Glucuronate transport in via proton symport (in),S-carboxy ibuprofen glucuronide, periplasmatic
   S-carboxy ibuprofen glucuronide [periplasm] + H+ [periplasm] => S-carboxy ibuprofen glucuronide [cytosol] + H+ [cytosol]

313. beta-glucuronidase reaction product export,S-carboxy ibuprofen, periplasmatic
   S-carboxy ibuprofen [cytosol] => S-carboxy ibuprofen [periplasm]

314. S-carboxy ibuprofen diffusion extracellular to periplasm
   S-carboxy ibuprofen [extracellular space] <=> S-carboxy ibuprofen [periplasm]

315. Cob(I)alamin diffusion extracellular to periplasm
   Cob(I)alamin [extracellular space] <=> Cob(I)alamin [periplasm]

316. Cob(1)alamin transport via ABC system, periplasmatic, EC 3.6.3.33
   ATP [cytosol] + Cob(I)alamin [periplasm] + H2O [cytosol] => ADP [cytosol] + Cob(I)alamin [cytosol] + H+ [cytosol] + phosphate [cytosol]

317. Cobalamin secretion, periplasmatic
   Cob(I)alamin [cytosol] => Cob(I)alamin [periplasm]

318. Cob(II)alamin diffusion extracellular to periplasm
   Cob(II)alamin [extracellular space] <=> Cob(II)alamin [periplasm]

319. Cob(II)alamin transport via ABC system, periplasmatic
   ATP [cytosol] + Cob(II)alamin [periplasm] + H2O [cytosol] => ADP [cytosol] + Cob(II)alamin [cytosol] + H+ [cytosol] + phosphate [cytosol]

320. Carbamazepine Glucuronide diffusion extracellular to periplasm
   Carbamazepine Glucuronide [extracellular space] <=> Carbamazepine Glucuronide [periplasm]

321. Glucuronate transport in via proton symport Carbamazepine Glucuronide, periplasmatic
   Carbamazepine Glucuronide [periplasm] + H+ [periplasm] => Carbamazepine Glucuronide [cytosol] + H+ [cytosol]

322. beta-glucuronidase reaction product export Carbamazepine, periplasmatic
   Carbamazepine [cytosol] => Carbamazepine [periplasm]

323. Carbamazepine diffusion extracellular to periplasm
   Carbamazepine [extracellular space] <=> Carbamazepine [periplasm]

324. cadmium transport out via ABC system, periplasmatic
   ATP [cytosol] + Cadmium [cytosol] + H2O [cytosol] => ADP [cytosol] + Cadmium [periplasm] + H+ [cytosol] + phosphate [cytosol]

325. Cadmium diffusion extracellular to periplasm
   Cadmium [extracellular space] <=> Cadmium [periplasm]

326. CD6168 Glucuronide diffusion extracellular to periplasm
   CD6168 Glucuronide [extracellular space] <=> CD6168 Glucuronide [periplasm]

327. Glucuronate transport in via proton symport CD6168 Glucuronide, periplasmatic
   CD6168 Glucuronide [periplasm] + H+ [periplasm] => CD6168 Glucuronide [cytosol] + H+ [cytosol]

328. beta-glucuronidase reaction product export CD6168, periplasmatic
   CD6168 [cytosol] => CD6168 [periplasm]

329. CD6168 diffusion extracellular to periplasm
   CD6168 [extracellular space] <=> CD6168 [periplasm]

330. cellobiose diffusion extracellular to periplasm
   cellobiose [extracellular space] <=> cellobiose [periplasm]

331. cellobiose transport via PEPPyr PTS, periplasmatic
   cellobiose [periplasm] + Phosphoenolpyruvate [cytosol] => 6-Phospho-beta-D-glucosyl-(1,4)-D-glucose [cytosol] + Pyruvate [cytosol]

332. L-cysteinylglycine diffusion extracellular to periplasm
   L-cysteinylglycine [extracellular space] <=> L-cysteinylglycine [periplasm]

333. L-cysteinylglycine transport via ABC system, periplasmatic
   ATP [cytosol] + L-cysteinylglycine [periplasm] + H2O [cytosol] => ADP [cytosol] + L-cysteinylglycine [cytosol] + H+ [cytosol] + phosphate [cytosol]

334. Chloramphenicol 3-Glucuronide diffusion extracellular to periplasm
   Chloramphenicol 3-Glucuronide [extracellular space] <=> Chloramphenicol 3-Glucuronide [periplasm]

335. Glucuronate transport in via proton symport Chloramphenicol 3-Glucuronide, periplasmatic
   Chloramphenicol 3-Glucuronide [periplasm] + H+ [periplasm] => Chloramphenicol 3-Glucuronide [cytosol] + H+ [cytosol]

336. beta-glucuronidase reaction product export Chloramphenicol, periplasmatic
   Chloramphenicol [cytosol] => Chloramphenicol [periplasm]

337. Chloramphenicol diffusion extracellular to periplasm
   Chloramphenicol [extracellular space] <=> Chloramphenicol [periplasm]

338. Cholate diffusion extracellular to periplasm
   Cholate [extracellular space] <=> Cholate [periplasm]

339. Bile acid transport, cholate, periplasmatic
   Cholate [periplasm] + H+ [periplasm] <=> Cholate [cytosol] + H+ [cytosol]

340. Choline diffusion extracellular to periplasm
   Choline [extracellular space] <=> Choline [periplasm]

341. choline transport via proton symport, reversible, periplasmatic
   Choline [periplasm] + H+ [periplasm] <=> Choline [cytosol] + H+ [cytosol]

342. Citrate diffusion extracellular to periplasm
   Citrate [extracellular space] <=> Citrate [periplasm]

343. Citrate transport via succinate antiport, periplasmatic
   Citrate [periplasm] + Succinate [cytosol] <=> Citrate [cytosol] + Succinate [periplasm]

344. succinate transport via proton symport (2 H), periplasmatic
   2 H+ [periplasm] + Succinate [periplasm] => 2 H+ [cytosol] + Succinate [cytosol]

345. Succinate transport via diffusion, periplasmatic
   Succinate [cytosol] <=> Succinate [periplasm]

346. Succintate transport via proton symport (3 H), periplasmatic
   3 H+ [periplasm] + Succinate [periplasm] => 3 H+ [cytosol] + Succinate [cytosol]

347. Succinate diffusion extracellular to periplasm
   Succinate [extracellular space] <=> Succinate [periplasm]

348. iron (III) dicitrate transport via ABC system, periplasmatic
   ATP [cytosol] + 2 Citrate [periplasm] + Fe3+ [periplasm] + H2O [cytosol] => ADP [cytosol] + 2 Citrate [cytosol] + Fe3+ [cytosol] + H+ [cytosol] + phosphate [cytosol]

349. Carboxycelecoxib Glucuronide diffusion extracellular to periplasm
   Carboxycelecoxib Glucuronide [extracellular space] <=> Carboxycelecoxib Glucuronide [periplasm]

350. Glucuronate transport in via proton symport Carboxycelecoxib Glucuronide, periplasmatic
   Carboxycelecoxib Glucuronide [periplasm] + H+ [periplasm] => Carboxycelecoxib Glucuronide [cytosol] + H+ [cytosol]

351. beta-glucuronidase reaction product export Carboxycelecoxib, periplasmatic
   Carboxycelecoxib [cytosol] => Carboxycelecoxib [periplasm]

352. Carboxycelecoxib diffusion extracellular to periplasm
   Carboxycelecoxib [extracellular space] <=> Carboxycelecoxib [periplasm]

353. Celecoxib Glucuronide diffusion extracellular to periplasm
   Celecoxib Glucuronide [extracellular space] <=> Celecoxib Glucuronide [periplasm]

354. Glucuronate transport in via proton symport Celecoxib Glucuronide, periplasmatic
   Celecoxib Glucuronide [periplasm] + H+ [periplasm] => Celecoxib Glucuronide [cytosol] + H+ [cytosol]

355. beta-glucuronidase reaction product export Celecoxib, periplasmatic
   Celecoxib [cytosol] => Celecoxib [periplasm]

356. Celecoxib diffusion extracellular to periplasm
   Celecoxib [extracellular space] <=> Celecoxib [periplasm]

357. beta-glucuronidase reaction product export Clopidogrel Carboxylic Acid, periplasmatic
   Clopidogrel Carboxylic Acid [cytosol] => Clopidogrel Carboxylic Acid [periplasm]

358. Clopidogrel Carboxylic Acid diffusion extracellular to periplasm
   Clopidogrel Carboxylic Acid [extracellular space] <=> Clopidogrel Carboxylic Acid [periplasm]

359. Clopidogrel Acyl-Beta-D-Glucuronide diffusion extracellular to periplasm
   Clopidogrel Acyl-Beta-D-Glucuronide [extracellular space] <=> Clopidogrel Acyl-Beta-D-Glucuronide [periplasm]

360. Glucuronate transport in via proton symport Clopidogrel Acyl-Beta-D-Glucuronide, periplasmatic
   Clopidogrel Acyl-Beta-D-Glucuronide [periplasm] + H+ [periplasm] => Clopidogrel Acyl-Beta-D-Glucuronide [cytosol] + H+ [cytosol]

361. Chloride diffusion extracellular to periplasm
   Chloride [extracellular space] <=> Chloride [periplasm]

362. Major Facilitator(MFS) TCDB:2.A.1.14.6, periplasmatic
   Chloride [periplasm] <=> Chloride [cytosol]

363. carbon dioxide diffusion extracellular to periplasm
   CO2 [extracellular space] <=> CO2 [periplasm]

364. CO2 Transporter via Diffusion, periplasmatic
   CO2 [periplasm] <=> CO2 [cytosol]

365. Co2+ diffusion extracellular to periplasm
   Co2+ [extracellular space] <=> Co2+ [periplasm]

366. cobalt transport in/out via permease (no H+), periplasmatic
   Co2+ [cytosol] <=> Co2+ [periplasm]

367. L-Carnitine diffusion extracellular to periplasm
   L-Carnitine [extracellular space] <=> L-Carnitine [periplasm]

368. Carnitine/butyrobetaine antiporter, periplasmatic
   L-Carnitine [periplasm] + gamma-butyrobetaine [cytosol] <=> L-Carnitine [cytosol] + gamma-butyrobetaine [periplasm]

369. gamma-butyrobetaine diffusion extracellular to periplasm
   gamma-butyrobetaine [extracellular space] <=> gamma-butyrobetaine [periplasm]

370. beta-glucuronidase reaction product export cerivastatin-M1, periplasmatic
   cerivastatin-M1 [cytosol] => cerivastatin-M1 [periplasm]

371. cerivastatin-M1 diffusion extracellular to periplasm
   cerivastatin-M1 [extracellular space] <=> cerivastatin-M1 [periplasm]

372. beta-glucuronidase reaction product export cerivastatin-M23, periplasmatic
   cerivastatin-M23 [cytosol] => cerivastatin-M23 [periplasm]

373. cerivastatin-M23 diffusion extracellular to periplasm
   cerivastatin-M23 [extracellular space] <=> cerivastatin-M23 [periplasm]

374. cytosine diffusion extracellular to periplasm
   cytosine [extracellular space] <=> cytosine [periplasm]

375. cytosine transport in via proton symport, periplasmatic
   cytosine [periplasm] + H+ [periplasm] => cytosine [cytosol] + H+ [cytosol]

376. crotonobetaine diffusion extracellular to periplasm
   crotonobetaine [extracellular space] <=> crotonobetaine [periplasm]

377. Crotonobetaine transport, periplasmatic
   crotonobetaine [cytosol] => crotonobetaine [periplasm]

378. Cu2+ diffusion extracellular to periplasm
   Cu2+ [extracellular space] <=> Cu2+ [periplasm]

379. Copper transport via ABC system, periplasmatic
   ATP [cytosol] + Cu2+ [periplasm] + H2O [cytosol] => ADP [cytosol] + Cu2+ [cytosol] + H+ [cytosol] + phosphate [cytosol]

380. Copper export via ATPase, periplasmatic
   ATP [cytosol] + Cu2+ [cytosol] + H2O [cytosol] => ADP [cytosol] + Cu2+ [periplasm] + H+ [cytosol] + phosphate [cytosol]

381. cerivastatin-M1-glucuronide diffusion extracellular to periplasm
   cerivastatin-M1-glucuronide [extracellular space] <=> cerivastatin-M1-glucuronide [periplasm]

382. Glucuronate transport in via proton symport cerivastatin-M1-glucuronide, periplasmatic
   cerivastatin-M1-glucuronide [periplasm] + H+ [periplasm] => cerivastatin-M1-glucuronide [cytosol] + H+ [cytosol]

383. cerivastatin-M23-glucuronide diffusion extracellular to periplasm
   cerivastatin-M23-glucuronide [extracellular space] <=> cerivastatin-M23-glucuronide [periplasm]

384. Glucuronate transport in via proton symport cerivastatin-M23-glucuronide, periplasmatic
   cerivastatin-M23-glucuronide [periplasm] + H+ [periplasm] => cerivastatin-M23-glucuronide [cytosol] + H+ [cytosol]

385. Cyanate diffusion extracellular to periplasm
   Cyanate [extracellular space] <=> Cyanate [periplasm]

386. Cyanate transport via proton symport, periplasmatic
   Cyanate [periplasm] + H+ [periplasm] => Cyanate [cytosol] + H+ [cytosol]

387. Cytidine diffusion extracellular to periplasm
   Cytidine [extracellular space] <=> Cytidine [periplasm]

388. cytidine transport in via proton symport, periplasmatic
   Cytidine [periplasm] + H+ [periplasm] => Cytidine [cytosol] + H+ [cytosol]

389. Cytidine Transport in via Sodium Symport, periplasmatic
   Cytidine [periplasm] + Sodium [periplasm] => Cytidine [cytosol] + Sodium [cytosol]

390. Clonazepam diffusion extracellular to periplasm
   Clonazepam [extracellular space] <=> Clonazepam [periplasm]

391. Deaminated Amiodarone Glucuronide (M14) diffusion extracellular to periplasm
   Deaminated Amiodarone Glucuronide (M14) [extracellular space] <=> Deaminated Amiodarone Glucuronide (M14) [periplasm]

392. Glucuronate transport in via proton symport Deaminated Amiodarone Glucuronide (M14), periplasmatic
   Deaminated Amiodarone Glucuronide (M14) [periplasm] + H+ [periplasm] => Deaminated Amiodarone Glucuronide (M14) [cytosol] + H+ [cytosol]

393. beta-glucuronidase reaction product export Deaminated Amiodarone (M5), periplasmatic
   Deaminated Amiodarone (M5) [cytosol] => Deaminated Amiodarone (M5) [periplasm]

394. Deaminated Amiodarone (M5) diffusion extracellular to periplasm
   Deaminated Amiodarone (M5) [extracellular space] <=> Deaminated Amiodarone (M5) [periplasm]

395. 2-deoxyadenosine diffusion extracellular to periplasm
   2-deoxyadenosine [extracellular space] <=> 2-deoxyadenosine [periplasm]

396. deoxyadenosine transport in via proton symport reversible, periplasmatic
   2-deoxyadenosine [periplasm] + H+ [periplasm] <=> 2-deoxyadenosine [cytosol] + H+ [cytosol]

397. Diclofenac Acyl Glucuronide diffusion extracellular to periplasm
   Diclofenac Acyl Glucuronide [extracellular space] <=> Diclofenac Acyl Glucuronide [periplasm]

398. Glucuronate transport in via proton symport Diclofenac Acyl Glucuronide, periplasmatic
   Diclofenac Acyl Glucuronide [periplasm] + H+ [periplasm] => Diclofenac Acyl Glucuronide [cytosol] + H+ [cytosol]

399. beta-glucuronidase reaction product export Diclofenac, periplasmatic
   Diclofenac [cytosol] => Diclofenac [periplasm]

400. Diclofenac diffusion extracellular to periplasm
   Diclofenac [extracellular space] <=> Diclofenac [periplasm]

401. Deoxycytidine diffusion extracellular to periplasm
   Deoxycytidine [extracellular space] <=> Deoxycytidine [periplasm]

402. deoxycytidine transport in via proton symport reversible, periplasmatic
   Deoxycytidine [periplasm] + H+ [periplasm] <=> Deoxycytidine [cytosol] + H+ [cytosol]

403. Di-N-Desethylamiodarone Glucuronide Conjugate (DDEA_Glc)  diffusion extracellular to periplasm
   Di-N-Desethylamiodarone Glucuronide Conjugate (DDEA_Glc) [extracellular space] <=> Di-N-Desethylamiodarone Glucuronide Conjugate (DDEA_Glc) [periplasm]

404. Glucuronate transport in via proton symport Di-N-Desethylamiodarone Glucuronide Conjugate (DDEA_Glc), periplasmatic
   Di-N-Desethylamiodarone Glucuronide Conjugate (DDEA_Glc) [periplasm] + H+ [periplasm] => Di-N-Desethylamiodarone Glucuronide Conjugate (DDEA_Glc) [cytosol] + H+ [cytosol]

405. beta-glucuronidase reaction product export Di-N-Desethylamiodarone (DDEA), periplasmatic
   Di-N-Desethylamiodarone (DDEA) [cytosol] => Di-N-Desethylamiodarone (DDEA) [periplasm]

406. Di-N-Desethylamiodarone (DDEA)  diffusion extracellular to periplasm
   Di-N-Desethylamiodarone (DDEA) [extracellular space] <=> Di-N-Desethylamiodarone (DDEA) [periplasm]

407. Desmethylastemozole Glucuronide diffusion extracellular to periplasm
   Desmethylastemozole Glucuronide [extracellular space] <=> Desmethylastemozole Glucuronide [periplasm]

408. Glucuronate transport in via proton symport Desmethylastemozole Glucuronide, periplasmatic
   Desmethylastemozole Glucuronide [periplasm] + H+ [periplasm] => Desmethylastemozole Glucuronide [cytosol] + H+ [cytosol]

409. beta-glucuronidase reaction product export Desmethylastemizole, periplasmatic
   Desmethylastemizole [cytosol] => Desmethylastemizole [periplasm]

410. Desmethylastemizole diffusion extracellular to periplasm
   Desmethylastemizole [extracellular space] <=> Desmethylastemizole [periplasm]

411. Gemcitabine diffusion extracellular to periplasm
   Gemcitabine [extracellular space] <=> Gemcitabine [periplasm]

412. Cytidine Deaminase (Gemcitabine), periplasmatic
   Gemcitabine + H2O + H+ => 2,2-Difluorodeoxyuridine + Ammonium  (periplasm)

413. 2,2-Difluorodeoxyuridine diffusion extracellular to periplasm
   2,2-Difluorodeoxyuridine [extracellular space] <=> 2,2-Difluorodeoxyuridine [periplasm]

414. Deoxyguanosine diffusion extracellular to periplasm
   Deoxyguanosine [extracellular space] <=> Deoxyguanosine [periplasm]

415. deoxyguanosine transport in via proton symport, periplasmatic
   Deoxyguanosine [periplasm] + H+ [periplasm] => Deoxyguanosine [cytosol] + H+ [cytosol]

416. 5,6-Dihydro-5-fluorouracil diffusion extracellular to periplasm
   5,6-Dihydro-5-fluorouracil [extracellular space] <=> 5,6-Dihydro-5-fluorouracil [periplasm]

417. 5,6-Dihydro 5-Fluoro Uracil Transport via Faciliated Diffusion, periplasmatic
   5,6-Dihydro-5-fluorouracil [periplasm] <=> 5,6-Dihydro-5-fluorouracil [cytosol]

418. 3-(2,3-Dihydroxyphenyl)propanoate diffusion extracellular to periplasm
   3-(2,3-Dihydroxyphenyl)propanoate [extracellular space] <=> 3-(2,3-Dihydroxyphenyl)propanoate [periplasm]

419. 3-(2,3-Dihydroxyphenyl)propanoate transport in via proton symport reversible, periplasmatic
   3-(2,3-Dihydroxyphenyl)propanoate [periplasm] + H+ [periplasm] <=> 3-(2,3-Dihydroxyphenyl)propanoate [cytosol] + H+ [cytosol]

420. Digoxin 16-Glucuronide diffusion extracellular to periplasm
   Digoxin 16-Glucuronide [extracellular space] <=> Digoxin 16-Glucuronide [periplasm]

421. Glucuronate transport in via proton symport Digoxin 16-Glucuronide, periplasmatic
   Digoxin 16-Glucuronide [periplasm] + H+ [periplasm] => Digoxin 16-Glucuronide [cytosol] + H+ [cytosol]

422. beta-glucuronidase reaction product export Digoxin, periplasmatic
   Digoxin [cytosol] => Digoxin [periplasm]

423. Digoxin diffusion extracellular to periplasm
   Digoxin [extracellular space] <=> Digoxin [periplasm]

424. Deoxyinosine diffusion extracellular to periplasm
   Deoxyinosine [extracellular space] <=> Deoxyinosine [periplasm]

425. deoxyinosine transport in via proton symport, periplasmatic
   Deoxyinosine [periplasm] + H+ [periplasm] => Deoxyinosine [cytosol] + H+ [cytosol]

426. Deleobuvir Glucuronide diffusion extracellular to periplasm
   Deleobuvir Glucuronide [extracellular space] <=> Deleobuvir Glucuronide [periplasm]

427. Glucuronate transport in via proton symport Deleobuvir Glucuronide, periplasmatic
   Deleobuvir Glucuronide [periplasm] + H+ [periplasm] => Deleobuvir Glucuronide [cytosol] + H+ [cytosol]

428. beta-glucuronidase reaction product export Deleobuvir, periplasmatic
   Deleobuvir [cytosol] => Deleobuvir [periplasm]

429. Deleobuvir diffusion extracellular to periplasm
   Deleobuvir [extracellular space] <=> Deleobuvir [periplasm]

430. Dimethylamine diffusion extracellular to periplasm
   Dimethylamine [extracellular space] <=> Dimethylamine [periplasm]

431. Dimethylamine transport via proton symport, reversible, periplasmatic
   Dimethylamine [periplasm] + H+ [periplasm] <=> Dimethylamine [cytosol] + H+ [cytosol]

432. Dimethyl sulfoxide diffusion extracellular to periplasm
   Dimethyl sulfoxide [extracellular space] <=> Dimethyl sulfoxide [periplasm]

433. Dimethyl sulfide diffusion extracellular to periplasm
   Dimethyl sulfide [extracellular space] <=> Dimethyl sulfide [periplasm]

434. beta-glucuronidase reaction product export 5-O-Desmethyl Donepezil, periplasmatic
   5-O-Desmethyl Donepezil [cytosol] => 5-O-Desmethyl Donepezil [periplasm]

435. 5-O-Desmethyl Donepezil diffusion extracellular to periplasm
   5-O-Desmethyl Donepezil [extracellular space] <=> 5-O-Desmethyl Donepezil [periplasm]

436. beta-glucuronidase reaction product export 6-O-Desmethyldonepezil, periplasmatic
   6-O-Desmethyldonepezil [cytosol] => 6-O-Desmethyldonepezil [periplasm]

437. 6-O-Desmethyldonepezil diffusion extracellular to periplasm
   6-O-Desmethyldonepezil [extracellular space] <=> 6-O-Desmethyldonepezil [periplasm]

438. Donepezil Metabolite M11 diffusion extracellular to periplasm
   Donepezil Metabolite M11 [extracellular space] <=> Donepezil Metabolite M11 [periplasm]

439. Glucuronate transport in via proton symport Donepezil Metabolite M11, periplasmatic
   Donepezil Metabolite M11 [periplasm] + H+ [periplasm] => Donepezil Metabolite M11 [cytosol] + H+ [cytosol]

440. Donepezil Metabolite M12 diffusion extracellular to periplasm
   Donepezil Metabolite M12 [extracellular space] <=> Donepezil Metabolite M12 [periplasm]

441. Glucuronate transport in via proton symport Donepezil Metabolite M12, periplasmatic
   Donepezil Metabolite M12 [periplasm] + H+ [periplasm] => Donepezil Metabolite M12 [cytosol] + H+ [cytosol]

442. Donepezil Metabolite M13 diffusion extracellular to periplasm
   Donepezil Metabolite M13 [extracellular space] <=> Donepezil Metabolite M13 [periplasm]

443. Glucuronate transport in via proton symport Donepezil Metabolite M13, periplasmatic
   Donepezil Metabolite M13 [periplasm] + H+ [periplasm] => Donepezil Metabolite M13 [cytosol] + H+ [cytosol]

444. Donepezil Metabolite M14 diffusion extracellular to periplasm
   Donepezil Metabolite M14 [extracellular space] <=> Donepezil Metabolite M14 [periplasm]

445. Glucuronate transport in via proton symport Donepezil Metabolite M14, periplasmatic
   Donepezil Metabolite M14 [periplasm] + H+ [periplasm] => Donepezil Metabolite M14 [cytosol] + H+ [cytosol]

446. beta-glucuronidase reaction product export Donepezil Metabolite M9, periplasmatic
   Donepezil Metabolite M9 [cytosol] => Donepezil Metabolite M9 [periplasm]

447. Donepezil Metabolite M9 diffusion extracellular to periplasm
   Donepezil Metabolite M9 [extracellular space] <=> Donepezil Metabolite M9 [periplasm]

448. Etravarine Dihydroxylated Glucuronide diffusion extracellular to periplasm
   Etravarine Dihydroxylated Glucuronide [extracellular space] <=> Etravarine Dihydroxylated Glucuronide [periplasm]

449. Glucuronate transport in via proton symport Etravarine Dihydroxylated Glucuronide, periplasmatic
   Etravarine Dihydroxylated Glucuronide [periplasm] + H+ [periplasm] => Etravarine Dihydroxylated Glucuronide [cytosol] + H+ [cytosol]

450. beta-glucuronidase reaction product export Etravarine Dihydroxylated (M4  M5  M6), periplasmatic
   Etravarine Dihydroxylated (M4, M5, M6) [cytosol] => Etravarine Dihydroxylated (M4, M5, M6) [periplasm]